One subsystem of L_lactis_310 (DriesClose/Validation-PaRMMoSaHN), a genome-scale metabolic model of an organism or community that the file does not name: 33 reactions and 1 gene.

- ATP + CoA + Butyrate → PPi + H+ + AMP + Butyryl-CoA in the cytosol. Butanoate:CoA ligase (AMP-forming) (EC 6.2.1.2, 6.2.1.3), encoded by MAHDIM_04390.
- ATP + CoA + Palmitate → PPi + H+ + AMP + Palmitoyl-CoA in the cytosol. Palmitate:CoA ligase (AMP-forming) (EC 6.2.1.2, 6.2.1.3), encoded by MAHDIM_04390.
- ATP + CoA + fa1 → PPi + AMP + fa1coa in the cytosol. FACOAL140(ISO) (EC 6.2.1.2, 6.2.1.3), encoded by MAHDIM_04390.
- ATP + CoA + fa4 → PPi + AMP + fa4coa in the cytosol. FACOAL150(anteiso) (EC 6.2.1.2, 6.2.1.3), encoded by MAHDIM_04390.
- ATP + CoA + fa3 → PPi + AMP + fa3coa in the cytosol. FACOAL150(ISO) (EC 6.2.1.2, 6.2.1.3), encoded by MAHDIM_04390.
- ATP + CoA + fa6 → PPi + AMP + fa6coa in the cytosol. FACOAL160(ISO) (EC 6.2.1.2, 6.2.1.3), encoded by MAHDIM_04390.
- ATP + CoA + fa12 → PPi + AMP + fa12coa in the cytosol. FACOAL170(anteiso) (EC 6.2.1.2, 6.2.1.3), encoded by MAHDIM_04390.
- ATP + CoA + fa11 → PPi + AMP + fa11coa in the cytosol. FACOAL170(ISO) (EC 6.2.1.2, 6.2.1.3), encoded by MAHDIM_04390.
- ATP + CoA + Myristic acid → PPi + H+ + AMP + Myristoyl-CoA in the cytosol. acyl-coenzyme A ligase (EC 6.2.1.2, 6.2.1.3), encoded by MAHDIM_04390.
- ATP [cytosol] + CoA [cytosol] + H+ [extracellular space] + Decanoate [extracellular space] → PPi [cytosol] + 2 H+ [cytosol] + AMP [cytosol] + Decanoyl-CoA [cytosol]. fatty-acid-CoA ligase (decanoate transport via vectoral Co-A coupling) (EC 6.2.1.2, 6.2.1.3), encoded by MAHDIM_04390.
- ATP [cytosol] + CoA [cytosol] + H+ [extracellular space] + ddca [extracellular space] → PPi [cytosol] + 2 H+ [cytosol] + AMP [cytosol] + Lauroyl-CoA [cytosol]. fatty-acid-CoA ligase (dodecanoate transport via vectoral Co-A coupling) (EC 6.2.1.2, 6.2.1.3), encoded by MAHDIM_04390.
- ATP [cytosol] + CoA [cytosol] + H+ [extracellular space] + Myristic acid [extracellular space] → PPi [cytosol] + 2 H+ [cytosol] + AMP [cytosol] + Myristoyl-CoA [cytosol]. fatty-acid-CoA ligase (tetradecanoate transport via vectoral Co-A coupling) (EC 6.2.1.2, 6.2.1.3), encoded by MAHDIM_04390.
- ATP [cytosol] + CoA [cytosol] + H+ [extracellular space] + tetradecenoate [extracellular space] → PPi [cytosol] + H+ [cytosol] + AMP [cytosol] + Tetradecenoyl-CoA [cytosol]. fatty-acid-CoA ligase (tetradecenoate transport via vectoral Co-A coupling) (EC 6.2.1.2, 6.2.1.3), encoded by MAHDIM_04390.
- ATP [cytosol] + CoA [cytosol] + H+ [extracellular space] + Palmitate [extracellular space] → PPi [cytosol] + 2 H+ [cytosol] + AMP [cytosol] + Palmitoyl-CoA [cytosol]. fatty-acid-CoA ligase (hexadecanoate transport via vectoral Co-A coupling) (EC 6.2.1.2, 6.2.1.3), encoded by MAHDIM_04390.
- ATP [cytosol] + CoA [cytosol] + H+ [extracellular space] + hexadecenoate [extracellular space] → PPi [cytosol] + H+ [cytosol] + AMP [cytosol] + Hexadecenoyl-CoA [cytosol]. fatty-acid-CoA ligase (hexadecenoate transport via vectoral Co-A coupling) (EC 6.2.1.2, 6.2.1.3), encoded by MAHDIM_04390.
- ATP [cytosol] + CoA [cytosol] + H+ [extracellular space] + ocdca [extracellular space] → PPi [cytosol] + 2 H+ [cytosol] + AMP [cytosol] + strcoa [cytosol]. fatty-acid-CoA ligase (octadecanoate transport via vectoral Co-A coupling) (EC 6.2.1.2, 6.2.1.3), encoded by MAHDIM_04390.
- ATP [cytosol] + CoA [cytosol] + H+ [extracellular space] + octadecenoate [extracellular space] → PPi [cytosol] + H+ [cytosol] + AMP [cytosol] + Octadecenoyl-CoA [cytosol]. fatty-acid-CoA ligase (octadecenoate transport via vectoral Co-A coupling) (EC 6.2.1.2, 6.2.1.3), encoded by MAHDIM_04390.
- ATP [cytosol] + CoA [cytosol] + H+ [extracellular space] + Hexanoate [extracellular space] → PPi [cytosol] + 2 H+ [cytosol] + AMP [cytosol] + Hexanoyl-CoA [cytosol]. fatty-acid-CoA ligase (hexanoate transport via vectoral Co-A coupling) (EC 6.2.1.2, 6.2.1.3), encoded by MAHDIM_04390.
- ATP [cytosol] + CoA [cytosol] + H+ [extracellular space] + octanoate [extracellular space] → PPi [cytosol] + 2 H+ [cytosol] + AMP [cytosol] + Octanoyl-CoA [cytosol]. fatty-acid-CoA ligase (octanoate transport via vectoral Co-A coupling) (EC 6.2.1.2, 6.2.1.3), encoded by MAHDIM_04390.
- ATP + CoA + octanoate → PPi + H+ + AMP + Octanoyl-CoA in the cytosol. octanoyl-CoA ligase (EC 6.2.1.2, 6.2.1.3), encoded by MAHDIM_04390.
- ATP + CoA + octadecynoate → PPi + AMP + Octadecynoyl-CoA in the cytosol. fatty-acid--CoA ligase (octadecynoate) (EC 6.2.1.2, 6.2.1.3), encoded by MAHDIM_04390.
- ATP + CoA + ocdca → PPi + H+ + AMP + strcoa in the cytosol. acyl-coenzyme A ligase (EC 6.2.1.2, 6.2.1.3), encoded by MAHDIM_04390.
- ATP + CoA + ddca → PPi + H+ + AMP + Lauroyl-CoA in the cytosol. acyl-coenzyme A ligase (EC 6.2.1.2, 6.2.1.3), encoded by MAHDIM_04390.
- ATP + CoA + Decanoate → PPi + H+ + AMP + Decanoyl-CoA in the cytosol. fatty-acid--CoA ligase (decanoate), peroxisomal (EC 6.2.1.2, 6.2.1.3), encoded by MAHDIM_04390.
- ATP + CoA + Fatty acid (Iso-C16:1) ⇌ PPi + H+ + AMP + Iso-C16:1 CoA in the cytosol. fatty-acid--CoA ligase (Iso-C16:1) (EC 6.2.1.2, 6.2.1.3), encoded by MAHDIM_04390.
- ATP + CoA + Fatty acid (Anteiso-C17:1) ⇌ PPi + H+ + AMP + Anteiso-C17:1 CoA in the cytosol. fatty-acid--CoA ligase (anteiso-C17:1) (EC 6.2.1.2, 6.2.1.3), encoded by MAHDIM_04390.
- ATP + CoA + Fatty acid (Iso-C17:1) ⇌ PPi + H+ + AMP + Iso-C17:1 CoA in the cytosol. fatty-acid--CoA ligase (Iso-C17:1) (EC 6.2.1.2, 6.2.1.3), encoded by MAHDIM_04390.
- ATP + CoA + fa1 → PPi + AMP + Iso-C14:0 CoA in the cytosol. fatty-acid--CoA ligase (Iso-C14:0) (EC 6.2.1.2, 6.2.1.3), encoded by MAHDIM_04390.
- ATP + CoA + fa4 → PPi + AMP + Anteiso-C15:0 CoA in the cytosol. fatty-acid--CoA ligase (anteiso-C15:0) (EC 6.2.1.2, 6.2.1.3), encoded by MAHDIM_04390.
- ATP + CoA + fa3 → PPi + AMP + Iso-C15:0 CoA in the cytosol. fatty-acid--CoA ligase (Iso-C15:0) (EC 6.2.1.2, 6.2.1.3), encoded by MAHDIM_04390.
- ATP + CoA + fa6 → PPi + AMP + Iso-C16:0 CoA in the cytosol. fatty-acid--CoA ligase (Iso-C16:0) (EC 6.2.1.2, 6.2.1.3), encoded by MAHDIM_04390.
- ATP + CoA + fa11 → PPi + AMP + Iso-C17:0 CoA in the cytosol. fatty-acid--CoA ligase (Iso-C17:0) (EC 6.2.1.2, 6.2.1.3), encoded by MAHDIM_04390.
- ATP + CoA + Oleate → PPi + H+ + AMP + cis-octadec-9-enoyl-coa in the cytosol. acyl coa transferase (c18:1(c9)) (EC 6.2.1.2, 6.2.1.3), encoded by MAHDIM_04390.

Subsystem: wax esters biosynthesis II